Folate Metabolism in an organism or community that the file does not name
Subsystem of C_saccharolyticum (behzadk/ParaGEM), a genome-scale metabolic model of an organism or community that the file does not name. It holds 12 reactions and 13 genes.
The model file names no subsystems; reactions are grouped by the subsystem or pathway that their identifiers have in BiGG, VMH, KEGG or MetaCyc, so a group may be only a fragment of its pathway.

1. Folate reductase, EC 1.5.1.3
   NADPH + Folate → 7,8-Dihydrofolate + NADP+  (cytosol)
   Genes: ADL05471_1

2. Glycolaldehyde dehydrogenase, EC 1.2.1.21
   Glycolaldehyde + H2O + NAD+ → Glycolate + 2 H+ + NADH  (cytosol)

3. 5 formethyltetrahydrofolate cyclo ligase, EC 6.3.3.2
   5-Formyltetrahydrofolate + ATP → ADP + 5,10-Methenyltetrahydrofolate + Phosphate  (cytosol)
   Genes: ADL04639_1

4. Methenyltetrahydrofolate cyclohydrolase, EC 3.5.4.9
   H2O + 5,10-Methenyltetrahydrofolate ⇌ 10-Formyltetrahydrofolate + H+  (cytosol)
   Genes: ADL03750_1 or ADL04709_1 or ADL05798_1

5. Methylenetetrahydrofolate dehydrogenase (NADP), EC 1.5.1.5
   5,10-Methylenetetrahydrofolate + NADP+ ⇌ 5,10-Methenyltetrahydrofolate + NADPH  (cytosol)
   Genes: ADL03750_1

6. Tetrahydrofolate aminomethyltransferase, EC 2.1.2.10
   H2O + 5,10-Methenyltetrahydrofolate → 5-Formyltetrahydrofolate + H+  (cytosol)
   Genes: ADL03283_1

7. 5-Formyltetrahydrofolate, EC 2.1.2.5
   5-Formyltetrahydrofolate + L-Glutamate + H+ → 5,6,7,8-Tetrahydrofolate + N-Formyl-L-glutamate  (cytosol)

8. Formate-tetrahydrofolate ligase, EC 6.3.4.3
   ATP + Formate + 5,6,7,8-Tetrahydrofolate → 10-Formyltetrahydrofolate + ADP + Phosphate  (cytosol)
   Genes: ADL03749_1

9. Glycine Cleavage System, EC 2.1.2.10
   Glycine + NAD+ + 5,6,7,8-Tetrahydrofolate → CO2 + 5,10-Methylenetetrahydrofolate + NADH + Ammonium  (cytosol)
   Genes: ADL03776_1 and ADL04123_1 and ADL04124_1 and ADL04125_1 and ADL04126_1

10. 5,10-methylenetetrahydrofolate reductase (NADH), EC 1.5.1.20
   2 H+ + 5,10-Methylenetetrahydrofolate + NADH → 5-Methyltetrahydrofolate + NAD+  (cytosol)
   Genes: ADL05023_1

11. 5,10-methylenetetrahydrofolate reductase (NADH), EC 1.5.1.20
   H+ + 5,10-Methylenetetrahydrofolate + NADH → 5-Methyltetrahydrofolate + NAD+  (cytosol)
   Genes: ADL05023_1

12. 5 10 methylenetetrahydrofolatereductase  NADPH, EC 1.5.1.20
   2 H+ + 5,10-Methylenetetrahydrofolate + NADPH → 5-Methyltetrahydrofolate + NADP+  (cytosol)
   Genes: ADL05023_1